Urea cycle/amino group metabolism in Homo sapiens
Subsystem of MCF7_Zielinski_2017_core_trimmed (MathCancer/PhysiCell), a genome-scale metabolic model of Homo sapiens. It holds 8 reactions and 6 genes.
The model file names no subsystems; reactions are grouped by the subsystem or pathway that their identifiers have in BiGG, VMH, KEGG or MetaCyc, so a group may be only a fragment of its pathway.

1. arginase (m), EC 3.5.3.1
   L-Arginine + H2O => Ornithine + Urea  (mitochondrion)
   Genes: ARG2

2. ornithine carbamoyltransferase, irreversible, EC 2.1.3.3
   Carbamoyl phosphate + Ornithine => L-Citrulline + H+ + Phosphate  (mitochondrion)
   Genes: OTC

3. ornithine transaminase reversible (m), EC 2.6.1.13
   2-Oxoglutarate + Ornithine <=> L-Glutamate + L-Glutamate 5-semialdehyde  (mitochondrion)
   Genes: OAT

4. glutamate 5-kinase (m), EC 2.7.2.11
   ATP + L-Glutamate => ADP + L-Glutamate 5-phosphate  (mitochondrion)
   Genes: ALDH18A1

5. glutamate-5-semialdehyde dehydrogenase (m), EC 1.2.1.41
   L-Glutamate 5-phosphate + H+ + NADPH => L-Glutamate 5-semialdehyde + NADP+ + Phosphate  (mitochondrion)
   Genes: ALDH18A1

6. Urea transport via diffusion
   Urea [cytosol] <=> Urea [mitochondrion]
   Genes: AQP9

7. glycine amidinotransferase (c), EC 2.1.4.1
   L-Arginine + Glycine <=> Guanidinoacetate + Ornithine  (cytosol)
   Genes: GATM

8. HCO3 equilibration reaction, EC 4.2.1.1
   CO2 + H2O <=> H+ + Bicarbonate  (mitochondrion)